One subsystem of AGORA2 Blautia nov ERR2230136, a genome-scale metabolic model of Blautia nov ERR2230136, version 2.01: 14 reactions and 10 genes.

1. 1-deoxy-D-xylulose 5-phosphate synthase, EC 4.1.3.37
   Glyceraldehyde 3-phosphate + H+ + Pyruvate → CO2 + 1-deoxy-D-xylulose 5-phosphate  (cytosol)
   Genes: ERR2230136.contigs.RAST.CDS.2517
   MetaNetX MNXR55306

2. 1-deoxy-D-xylulose reductoisomerase, reversible, EC 1.1.1.267
   1-deoxy-D-xylulose 5-phosphate + H+ + NADPH ⇌ 2-C-methyl-D-erythritol 4-phosphate + NADP+  (cytosol)
   Genes: ERR2230136.contigs.RAST.CDS.1499
   MetaNetX MNXR1818

3. 2-C-methyl-D-erythritol 4-phosphate cytidylyltransferase, EC 2.7.7.60
   2-C-methyl-D-erythritol 4-phosphate + CTP + H+ → 4-(cytidine 5-diphospho)-2-C-methyl-D-erythritol + Diphosphate  (cytosol)
   Genes: ERR2230136.contigs.RAST.CDS.3236
   MetaNetX MNXR69431

4. 4-(cytidine 5-diphospho)-2-C-methyl-D-erythritol kinase, EC 2.7.1.148
   4-(cytidine 5-diphospho)-2-C-methyl-D-erythritol + ATP → 2-phospho-4-(cytidine 5-diphospho)-2-C-methyl-D-erythritol + ADP + H+  (cytosol)
   Genes: ERR2230136.contigs.RAST.CDS.1880
   MetaNetX MNXR1102

5. 2-C-methyl-D-erythritol 2,4-cyclodiphosphate synthase, EC 4.6.1.12
   2-phospho-4-(cytidine 5-diphospho)-2-C-methyl-D-erythritol → 2-C-methyl-D-erythritol 2,4-cyclodiphosphate + CMP  (cytosol)
   Genes: ERR2230136.contigs.RAST.CDS.3210
   MetaNetX MNXR3474

6. 2C-methyl-D-erythritol 2,4 cyclodiphosphate dehydratase, EC 1.17.7.1
   2-C-methyl-D-erythritol 2,4-cyclodiphosphate + NADH → 1-hydroxy-2-methyl-2-(E)-butenyl 4-diphosphate + H2O + NAD+  (cytosol)
   Genes: ERR2230136.contigs.RAST.CDS.895
   MetaNetX MNXR55700

7. 1-hydroxy-2-methyl-2-(E)-butenyl 4-diphosphate reductase (dmpp), EC 1.17.1.2
   1-hydroxy-2-methyl-2-(E)-butenyl 4-diphosphate + H+ + NADH → Dimethylallyl diphosphate + H2O + NAD+  (cytosol)
   Genes: ERR2230136.contigs.RAST.CDS.2879 or ERR2230136.contigs.RAST.CDS.2878
   MetaNetX MNXR68731

8. 4-hydroxy-3-methylbut-2-enyl diphosphate reductase (NADP), reversible, EC 1.17.1.2
   1-hydroxy-2-methyl-2-(E)-butenyl 4-diphosphate + H+ + NADPH ⇌ Dimethylallyl diphosphate + H2O + NADP+  (cytosol)
   Genes: ERR2230136.contigs.RAST.CDS.2879 or ERR2230136.contigs.RAST.CDS.2878
   MetaNetX MNXR71767

9. 1-hydroxy-2-methyl-2-(E)-butenyl 4-diphosphate reductase (ipdp), EC 1.17.1.2
   1-hydroxy-2-methyl-2-(E)-butenyl 4-diphosphate + H+ + NADH → H2O + Isopentenyl diphosphate + NAD+  (cytosol)
   Genes: ERR2230136.contigs.RAST.CDS.2879 or ERR2230136.contigs.RAST.CDS.2878
   MetaNetX MNXR55660

10. geranylgeranyltranstransferase, EC 2.5.1.81
   2-trans,6-trans,10-trans-geranylgeranyl diphosphate(3-) + Isopentenyl diphosphate → all-trans-Pentaprenyl diphosphate + Diphosphate  (cytosol)
   Genes: ERR2230136.contigs.RAST.CDS.2516 or ERR2230136.contigs.RAST.CDS.1168
   MetaNetX MNXR71442

11. trans-pentaprenyltranstransferase, EC 2.5.1.90
   Isopentenyl diphosphate + all-trans-Pentaprenyl diphosphate → all-trans-Hexaprenyl diphosphate + Diphosphate  (cytosol)
   Genes: ERR2230136.contigs.RAST.CDS.2516 or ERR2230136.contigs.RAST.CDS.1168
   MetaNetX MNXR74519

12. trans-hexaprenyltranstransferase, EC 2.5.1.30
   all-trans-Hexaprenyl diphosphate + Isopentenyl diphosphate → all-trans-Heptaprenyl diphosphate + Diphosphate  (cytosol)
   Genes: ERR2230136.contigs.RAST.CDS.2516 or (unknown gene and ERR2230136.contigs.RAST.CDS.1168)
   MetaNetX MNXR69238

13. all-trans-Heptaprenyltransferase, EC 2.5.1.90
   all-trans-Heptaprenyl diphosphate + Isopentenyl diphosphate → all-trans-Octaprenyl diphosphate + Diphosphate  (cytosol)
   Genes: ERR2230136.contigs.RAST.CDS.2516
   MetaNetX MNXR74518

14. isopentenyl-diphosphateNAD(P)+ oxidoreductase, EC 1.17.1.2
   1-hydroxy-2-methyl-2-(E)-butenyl 4-diphosphate + H+ + NADPH → H2O + Isopentenyl diphosphate + NADP+  (cytosol)
   Genes: ERR2230136.contigs.RAST.CDS.2879 or ERR2230136.contigs.RAST.CDS.2878
   MetaNetX MNXR57060

Genes: ERR2230136.contigs.RAST.CDS.1880, ERR2230136.contigs.RAST.CDS.2879, ERR2230136.contigs.RAST.CDS.2878, ERR2230136.contigs.RAST.CDS.1499, ERR2230136.contigs.RAST.CDS.2517, ERR2230136.contigs.RAST.CDS.2516, ERR2230136.contigs.RAST.CDS.1168, ERR2230136.contigs.RAST.CDS.895, ERR2230136.contigs.RAST.CDS.3210, ERR2230136.contigs.RAST.CDS.3236

Subsystem: Terpenoid backbone biosynthesis